One subsystem of AGORA2 Staphylococcus aureus M1078, a genome-scale metabolic model of Staphylococcus aureus M1078, version 2.01: 7 reactions and 8 genes.

1. 1-pyrroline-5-carboxylate dehydrogenase, EC 1.5.1.12
   1-Pyrroline-5-carboxylate + 2 Water + Nicotinamide adenine dinucleotide → L-glutamate + proton + Nicotinamide adenine dinucleotide - reduced  (cytosol)
   Genes: I892_RS14065

2. Glutamine Synthetase, EC 6.3.1.2
   ATP + L-glutamate + Ammonium → ADP + L-glutamine + proton + hydrogenphosphate  (cytosol)
   Genes: 1303783.3.717_18.peg

3. L-Glutamate:NADP+ oxidoreductase (transaminating), EC 1.4.1.13
   2 L-glutamate + Nicotinamide adenine dinucleotide phosphate ⇌ 2-Oxoglutarate + L-glutamine + proton + Nicotinamide adenine dinucleotide phosphate - reduced  (cytosol)
   Genes: I892_RS16980 and I892_RS16985

4. D-alanine transaminase, EC 2.6.1.21
   2-Oxoglutarate + D-alanine ⇌ D-Glutamate + Pyruvate  (cytosol)
   Genes: I892_RS09735

5. glutamate racemase, EC 5.1.1.3
   D-Glutamate ⇌ L-glutamate  (cytosol)
   Genes: 1303783.3.553.peg

6. glutamate synthase (NADH2), EC 1.4.1.13
   2-Oxoglutarate + L-glutamine + proton + Nicotinamide adenine dinucleotide - reduced → 2 L-glutamate + Nicotinamide adenine dinucleotide  (cytosol)
   Genes: 1303783.3.2590_1.peg or 1303783.3.2591_2.peg

7. 1-pyrroline-5-carboxylate dehydrogenase, EC 1.5.1.12
   L-Glutamate 5-semialdehyde + Water + Nicotinamide adenine dinucleotide → L-glutamate + 2 proton + Nicotinamide adenine dinucleotide - reduced  (cytosol)
   Genes: I892_RS14065

Genes: I892_RS09735, 1303783.3.717_18.peg, I892_RS16980, I892_RS16985, 1303783.3.553.peg, 1303783.3.2590_1.peg, 1303783.3.2591_2.peg, I892_RS14065

Subsystem: Glutamate metabolism